Glycine, serine, alanine, and threonine metabolism in Klebsiella pneumoniae subsp pneumoniae ST258 490
Subsystem of AGORA2 Klebsiella pneumoniae subsp pneumoniae ST258 490, a genome-scale metabolic model of Klebsiella pneumoniae subsp pneumoniae ST258 490, version 2.01. It holds 29 reactions and 60 genes.
Reactions are grouped by the subsystem they have in other AGORA2 strains.

1. Aminoacetone:Oxygen Oxidoreductase (Deaminating) (Flavin-Containing), EC 1.4.3.21, 1.4.3.4, 1.4.3.6
   ammonioacetone + H2O + O2 → Hydrogen peroxide + methylglyoxal + Ammonium  (cytoplasm)
   Genes: B333_RS0126910
   Rhea 28189; KEGG R02529; MetaNetX MNXR95149

2. aspartate kinase, irreversible
   L-aspartate + ATP → 4-Phospho-L-aspartate + ADP  (cytoplasm)
   Genes: 1212766.3.2260.peg or 1212766.3.2658.peg or 1212766.3.3870.peg

3. aspartate-semialdehyde dehydrogenase, EC 1.2.1.11
   L-Aspartate 4-semialdehyde + NADP+ + phosphate ⇌ 4-Phospho-L-aspartate + H+ + NADPH  (cytoplasm)
   Genes: 1212766.3.1287_2.peg or 1212766.3.1367_2.peg or 1212766.3.758_2.peg
   MetaNetX MNXR832

4. Choline sulfate sulfohydrolase, EC 3.1.6.6
   Choline sulfate + H2O → Choline + H+ + sulfate  (cytoplasm)
   Genes: B333_RS0100820
   MetaNetX MNXR1156

5. choline dehydrogenase, EC 1.1.1.-, 1.1.1.1
   Choline + NAD+ → betaine aldehyde + H+ + NADH  (cytoplasm)
   Genes: B333_RS0118230 or WP_004150827.1 or B333_RS0116185 or B333_RS0119815 or B333_RS0114175 or WP_002904422.1 or WP_004151164.1 or B333_RS0117380 or B333_RS0112505 or B333_RS01000000129800 or B333_RS0122280 or WP_004151427.1 or WP_002901258.1 or WP_002886990.1 or WP_002901714.1 or WP_019404977.1
   Rhea 33054; KEGG R08557; MetaNetX MNXR96697

6. betaine-aldehyde dehydrogenase, EC 1.2.1.8
   betaine aldehyde + H2O + NAD+ → glycine betaine + 2 H+ + NADH  (cytoplasm)
   Genes: B333_RS0118225
   Rhea 15308; KEGG R02565; MetaNetX MNXR96237

7. betaine-aldehyde dehydrogenase, EC 1.2.1.8
   betaine aldehyde + H2O + NADP+ → glycine betaine + 2 H+ + NADPH  (cytoplasm)
   Genes: B333_RS0118225
   Rhea 30070; KEGG R02566; MetaNetX MNXR96238

8. Creatine amidinohydrolase
   creatine + H2O ⇌ Sarcosine + Urea  (cytoplasm)
   Genes: B333_RS0111825

9. homoserine dehydrogenase (NADH), EC 1.1.1.3
   L-homoserine + NAD+ ⇌ L-Aspartate 4-semialdehyde + H+ + NADH  (cytoplasm)
   Genes: 1212766.3.2260_1.peg or 1212766.3.2658_1.peg
   MetaNetX MNXR3044

10. homoserine dehydrogenase (NADPH), EC 1.1.1.3
   L-homoserine + NADP+ ⇌ L-Aspartate 4-semialdehyde + H+ + NADPH  (cytoplasm)
   Genes: 1212766.3.2260.peg or 1212766.3.2658.peg
   MetaNetX MNXR3045

11. homoserine kinase, EC 2.7.1.39
   ATP + L-homoserine → ADP + H+ + O-phosphonato-L-homoserine(2-)  (cytoplasm)
   Genes: 1212766.3.2659_6.peg
   Rhea 13988; KEGG R01771; MetaNetX MNXR100737

12. Threonine Synthase, EC 4.2.3.1
   H2O + O-phosphonato-L-homoserine(2-) → phosphate + L-threonine  (cytoplasm)
   Genes: 1212766.3.2660.peg
   KEGG R01466; MetaNetX MNXR104846

13. Threonine aldolase
   L-threonine → Acetaldehyde + Glycine  (cytoplasm)
   Genes: 1212766.3.3156.peg

14. glycine-cleavage complex, EC 1.4.4.2
   Glycine + H+ + Lipoylprotein → S-Aminomethyldihydrolipoylprotein + CO2  (cytoplasm)
   Genes: B333_RS0110045 or B333_RS1000000133410 or WP_002909092.1
   MetaNetX MNXR55549

15. glycine cleavage complex, EC 2.1.2.10
   S-Aminomethyldihydrolipoylprotein + 5,6,7,8-Tetrahydrofolate → Dihydrolipolprotein + 5,10-Methylenetetrahydrofolate + Ammonium  (cytoplasm)
   Genes: (B333_RS0110055 and B333_RS0110050) or WP_004152007.1 or B333_RS0100780
   MetaNetX MNXR82977

16. glycine-cleavage complex, EC 1.8.1.4
   Dihydrolipolprotein + NAD+ → H+ + Lipoylprotein + NADH  (cytoplasm)
   Genes: (B333_RS0110050 and (B333_RS0110045 or B333_RS1000000133410)) or unknown genes and B333_RS0110050) or WP_004151782.1
   MetaNetX MNXR2572

17. glycine C-acetyltransferase irreversible
   Acetyl-CoA + Glycine → L-2-amino-3-oxobutanoic acid + CoA  (cytoplasm)
   Genes: 1212766.3.2348_4.peg

18. L-threonine dehydrogenase, EC 1.1.1.103
   NAD+ + L-threonine → L-2-amino-3-oxobutanoic acid + H+ + NADH  (cytoplasm)
   Genes: 1212766.3.2347.peg
   MetaNetX MNXR69968

19. L-Threonine Deaminase, EC 4.3.1.19
   L-threonine → 2-Oxobutanoate + Ammonium  (cytoplasm)
   Genes: 1212766.3.442_2.peg or 1212766.3.4875_3.peg
   KEGG R00996; MetaNetX MNXR104714

20. O-carbamoyl-L-serine ammonia-lyase (decarboxylating; pyruvate-forming)
   H2O + H+ + O-Carbamoyl-L-serine ⇌ CO2 + 2 Ammonium + Pyruvate  (cytoplasm)
   Genes: WP_004151445.1 or WP_002915259.1

21. serine-pyruvate aminotransferase, EC 2.6.1.51
   Pyruvate + L-serine ⇌ L-alanine + 3-hydroxypyruvate  (cytoplasm)
   Genes: B333_RS0106800 and B333_RS0106800
   KEGG R00585; MetaNetX MNXR104504

22. glycerate dehydrogenase, EC 1.1.1.29
   H+ + 3-hydroxypyruvate + NADH ⇌ D-glycerate + NAD+  (cytoplasm)
   Genes: WP_002901726.1 or WP_002901726.1
   MetaNetX MNXR2769

23. Glycerate dehydrogenase (NADP), EC 1.1.1.79, 1.1.1.81
   H+ + 3-hydroxypyruvate + NADPH ⇌ D-glycerate + NADP+  (cytoplasm)
   Genes: WP_002901726.1 or WP_002901726.1
   MetaNetX MNXR3016

24. 3-Phospho-D-glycerateNAD+ 2-oxidoreductase, EC 1.1.1.95
   3-Phospho-D-glycerate + NAD+ ⇌ 3-phosphonatooxypyruvate(3-) + H+ + NADH  (cytoplasm)
   Genes: 1212766.3.2400.peg or 1212766.3.2799.peg or 1212766.3.2800.peg or 1212766.3.3895.peg
   MetaNetX MNXR4184

25. Phosphoserine Transaminase, EC 2.6.1.52
   3-phosphonatooxypyruvate(3-) + L-glutamate → 2-Oxoglutarate + O-Phospho-L-serine  (cytoplasm)
   Genes: 1212766.3.1779_2.peg
   Rhea 14332; KEGG R04173; MetaNetX MNXR103225

26. Phosphoserine Phosphatase (L-Serine), EC 3.1.3.3
   H2O + O-Phospho-L-serine → phosphate + L-serine  (cytoplasm)
   Genes: 1212766.3.2642_4.peg or 1212766.3.271_6.peg or 1212766.3.5063_4.peg
   Rhea 21211; KEGG R00582; MetaNetX MNXR103260

27. L-Serine hydro-lyase (adding homocysteine)
   Hydrogen sulfide + L-serine → L-cysteine + H2O  (cytoplasm)
   Genes: WP_004150913.1 or B333_RS0102145
   MetaNetX MNXR35532

28. glycine hydroxymethyltransferase
   L-serine + 5,6,7,8-Tetrahydrofolate → Glycine + H2O + 5,10-Methylenetetrahydrofolate  (cytoplasm)
   Genes: 1212766.3.262.peg

29. d_Serine deaminase, EC 4.3.1.18
   D-serine → Ammonium + Pyruvate  (cytoplasm)
   Genes: B333_RS0105815 or WP_002923300.1
   MetaNetX MNXR84189

Genes: B333_RS0126910, 1212766.3.1287_2.peg, 1212766.3.1367_2.peg, 1212766.3.758_2.peg, 1212766.3.2260.peg, 1212766.3.2658.peg, 1212766.3.3870.peg, B333_RS0118225, B333_RS0118230, WP_004150827.1, B333_RS0116185, B333_RS0119815, B333_RS0114175, WP_002904422.1, WP_004151164.1, B333_RS0117380, B333_RS0112505, B333_RS01000000129800, B333_RS0122280, WP_004151427.1, WP_002901258.1, WP_002886990.1, WP_002901714.1, WP_019404977.1, B333_RS0100820, B333_RS0111825, WP_004150913.1, B333_RS0102145, B333_RS0110045, B333_RS1000000133410, WP_002909092.1, B333_RS0110055, B333_RS0110050, WP_004152007.1, B333_RS0100780, WP_004151782.1, 1212766.3.262.peg, 1212766.3.2348_4.peg, WP_002901726.1, 1212766.3.2260_1.peg, 1212766.3.2658_1.peg, 1212766.3.2659_6.peg, WP_004151445.1, WP_002915259.1, 1212766.3.2400.peg, 1212766.3.2799.peg, 1212766.3.2800.peg, 1212766.3.3895.peg, 1212766.3.1779_2.peg, 1212766.3.2642_4.peg, 1212766.3.271_6.peg, 1212766.3.5063_4.peg, B333_RS0105815, WP_002923300.1, B333_RS0106800, 1212766.3.3156.peg, 1212766.3.2347.peg, 1212766.3.442_2.peg, 1212766.3.4875_3.peg, 1212766.3.2660.peg